Fructose and mannose metabolism - Methylobacterium sp. XJLW
KEGG pathway metx00051
Organism: Methylobacterium sp. XJLW (Prokaryotes > Bacteria > Alphaproteobacteria > Methylobacterium)
Genes are placed on KEGG's reference pathway by orthology. The organism may not use every step.
Only part of this genome's gene assignments is listed here.
Class: Metabolism > Carbohydrate metabolism

Reactions
  D-Fructose => D-Fructose 6-phosphate. ATP + D-Fructose <=> ADP + D-Fructose 6-phosphate (R00760, EC 2.7.1.4). Catalysed by fructokinase: A3862_20185.
  D-Fructose 1,6-bisphosphate => D-Fructose 6-phosphate. D-Fructose 1,6-bisphosphate + H2O <=> D-Fructose 6-phosphate + Orthophosphate (R00762, EC 3.1.3.11). Catalysed by fructose-1,6-bisphosphatase I: A3862_13655; fructose-1,6-bisphosphatase II / sedoheptulose-1,7-bisphosphatase: A3862_17205.
  D-Fructose 1,6-bisphosphate <=> D-Glyceraldehyde 3-phosphate. D-Fructose 1,6-bisphosphate <=> Glycerone phosphate + D-Glyceraldehyde 3-phosphate (R01068, EC 4.1.2.13). Catalysed by fructose-bisphosphate aldolase, class I: A3862_25045.
  D-Fructose 1-phosphate <=> Glycerone phosphate + D-Glyceraldehyde (R02568, EC 4.1.2.13). Catalysed by fructose-bisphosphate aldolase, class I: A3862_25045.
  L-Fuculose 1-phosphate => (S)-Lactaldehyde + Glycerone phosphate. L-Fuculose 1-phosphate <=> Glycerone phosphate + (S)-Lactaldehyde (R02262, EC 4.1.2.17). Catalysed by L-fuculose-phosphate aldolase: A3862_17825.
  D-Mannitol 1-phosphate <=> Mannitol. D-Mannitol 1-phosphate + H2O <=> Mannitol + Orthophosphate (R02167, EC 3.1.3.22). Catalysed by mannitol-1-/sugar-/sorbitol-6-phosphatase: A3862_14530.
